Transport, Outer Membrane Porin in Ruminococcus flavefaciens XPD3002
Subsystem of EMBL GEMs Ruminococcus flavefaciens XPD3002, a genome-scale metabolic model of Ruminococcus flavefaciens XPD3002. It holds 22 reactions.
The model file names no subsystems; reactions are grouped by the subsystem or pathway that their identifiers have in BiGG, VMH, KEGG or MetaCyc, so a group may be only a fragment of its pathway.

reaction | equation | compartment | EC | gene rule | PMID
LalaDgluMdap (tripeptide) transport via diffusion (extracellular to periplasm) | L-alanine-D-glutamate-meso-2,6-diaminoheptanedioate [extracellular space] <=> L-alanine-D-glutamate-meso-2,6-diaminoheptanedioate [periplasm] | several | - | - | -
LalaDgluMdapDala (pentapeptide) transport via diffusion (extracellular to periplasm) | L-alanine-D-glutamate-meso-2,6-diaminoheptanedioate-D-alanine [extracellular space] <=> L-alanine-D-glutamate-meso-2,6-diaminoheptanedioate-D-alanine [periplasm] | several | - | - | -
D-alanyl-D-alanine (DalaDala) transport via diffusion (extracellular to periplasm) | D-Alanyl-D-alanine [extracellular space] <=> D-Alanyl-D-alanine [periplasm] | several | - | - | -
GlcNAc-anhMurNAc transport via diffusion (extracellular to periplasm) | N-Acetyl-D-glucosamine(anhydrous)N-Acetylmuramic acid [extracellular space] <=> N-Acetyl-D-glucosamine(anhydrous)N-Acetylmuramic acid [periplasm] | several | - | - | -
Cadmium (Cd+2) transport via diffusion (extracellular to periplasm) | Cadmium [extracellular space] <=> Cadmium [periplasm] | several | - | - | -
Copper (Cu+2) transport via diffusion (extracellular to periplasm) | Cu2+ [extracellular space] <=> Cu2+ [periplasm] | several | - | - | -
D-Alanine transport via diffusion (extracellular to periplasm) | D-Alanine [extracellular space] <=> D-Alanine [periplasm] | several | - | - | -
Decanoate transport via diffusion (extracellular to periplasm) | Decanoate (n-C10:0) [extracellular space] <=> Decanoate (n-C10:0) [periplasm] | several | - | - | -
Iron (III) transport via diffusion (extracellular to periplasm) | Fe3+ [extracellular space] <=> Fe3+ [periplasm] | several | - | - | -
D-galactose transport via diffusion (extracellular to periplasm) | D-Galactose [extracellular space] <=> D-Galactose [periplasm] | several | - | - | -
Glucose transport via diffusion (extracellular to periplasm) | D-Glucose [extracellular space] <=> D-Glucose [periplasm] | several | - | - | -
H2O transport via diffusion (extracellular to periplasm) | H2O [extracellular space] <=> H2O [periplasm] | several | - | none (spontaneous) | -
H2s transport via diffusion (extracellular to periplasm) | Hydrogen sulfide [extracellular space] <=> Hydrogen sulfide [periplasm] | several | - | - | -
Potassium transport via diffusion (extracellular to periplasm) | Potassium [extracellular space] <=> Potassium [periplasm] | several | - | - | -
Magnesium (Mg+2) transport via diffusion (extracellular to periplasm) | Magnesium [extracellular space] <=> Magnesium [periplasm] | several | - | - | -
Manganese (Mn+2) transport via diffusion (extracellular to periplasm) | Mn2+ [extracellular space] <=> Mn2+ [periplasm] | several | - | - | -
Ammonia transport via diffusion (extracellular to periplasm) | Ammonium [extracellular space] <=> Ammonium [periplasm] | several | - | none (spontaneous) | -
Octanoate transport via diffusion (extracellular to periplasm) | Octanoate (n-C8:0) [extracellular space] <=> Octanoate (n-C8:0) [periplasm] | several | - | - | -
Phosphate transport via diffusion (extracellular to periplasm) | Phosphate [extracellular space] <=> Phosphate [periplasm] | several | - | - | -
Propionate transport via diffusion | Propionate (n-C3:0) [extracellular space] <=> Propionate (n-C3:0) [periplasm] | several | - | - | -
Sulfate transport via diffusion (extracellular to periplasm) | Sulfate [extracellular space] <=> Sulfate [periplasm] | several | - | - | -
Zinc (Zn+2) transport via diffusion (extracellular to periplasm) | Zinc [extracellular space] <=> Zinc [periplasm] | several | - | - | -